Reactions with no subsystem in Kingella kingae KK12
Subsystem of 1305786.3 (emmamglass/ProbioticsAndWomensHealth), a genome-scale metabolic model of Kingella kingae KK12. It holds 94 reactions and 78 genes.
Identifiers like kki:KKKWG1_2242 are KEGG genes, often of other species, which seem to stand in for this genome's matching genes.

1. Dihydrolipoamide Dehydrogenase (rxn38078_c), EC 1.8.1.4
   Dihydrolipoamide + NAD <-> Lipoamide + NADH + H+  (cytosol)
   Genes: kki:KKKWG1_2242 or kki:KKKWG1_1408 or kki:KKKWG1_0528

2. PYRUVATEDECARB-RXN (rxn38276_c), EC 1.2.4.1
   Pyruvate + H+ + Lipoamide -> CO2 + S-Acetyldihydrolipoamide  (cytosol)
   Genes: kki:KKKWG1_1564

3. 3-Methyl-2-Oxobutanoate:Lipoamide Oxidoreductase(Decarboxylating And Acceptor-2-Methylpropanoylating) (rxn30541_c), EC 1.2.4.4
   H+ + 3-Methyl-2-oxobutanoate + Lipoamide -> S-(2-Methylpropionyl)-dihydrolipoamide + CO2  (cytosol)
   Genes: phm:PSMK_10410

4. 2-oxoisovalerate dehydrogenase, putative / 3-methyl-2-oxobutanoate dehydrogenase, putative / branched-chain alpha-keto acid dehydrogenase E1 alpha subunit, putative (rxn31250_c), EC 1.2.4.4
   2-Oxo-3-methylvalerate + H+ + Lipoamide <-> S-(2-Methylbutanoyl)-dihydrolipoamide + CO2  (cytosol)
   Genes: phm:PSMK_10410

5. [enzyme]-S-sulfanylcysteine:tRNA-uridine sulfurtransferase(ATP-hydrolysing) (rxn14132_c), EC 2.8.1.4
   tRNA uridine + C15812 + ATP <-> tRNA containing s2U + AMP + C15811 + PPi  (cytosol)
   Genes: kki:KKKWG1_1304 or rxy:Rxyl_1354

6. (FeFe)-hydrogenase (rxn35454_c), EC 1.12.7.2, 1.12.99.-
   2 Reducedferredoxin + 2 H+ <-> 2 Oxidizedferredoxin + H2  (cytosol)
   Genes: bana:BARAN1_0181 or cpo:COPRO5265_0933 or thg:TCELL_1277

7. 2-oxoglutarate synthase (rxn31312_c), EC 1.2.7.3
   CO2 + H+ + Succinyl-CoA + Reducedferredoxin <-> CoA + 2-Oxoglutarate + Oxidizedferredoxin  (cytosol)
   Genes: vdi:Vdis_2275

8. Zeta Carotene Hydrogen Donor Oxygen Oxidoreductase (rxn31452_c)
   Neurosporene + H2 -> zeta-Carotene  (cytosol)
   Genes: plt:Plut_1415

9. rxn41598_c, EC 1.18.6.2
   40 H2O + 40 ATP + N2 + 12 Reduced-ferredoxins <-> 40 ADP + 40 Phosphate + 2 NH3 + 26 H+ + 3 H2 + 12 Oxidized-ferredoxins  (cytosol)

10. Gallate:oxygen 4,5-oxidoreductase (decyclizing) (rxn02533_c), EC 1.13.11.8
   O2 + Gallate -> 4-Carboxy-2-hydroxyhexa-2,4-dienedioate + 2 H+  (cytosol)
   Genes: kki:KKKWG1_0313 or nbl:GJV52_09125

11. N-Acetylmuramoyl-Ala amidohydrolase (rxn02875_c), EC 3.5.1.28
   N-Acetylmuramoyl-Ala + H2O <-> N-Acetyl-D-muramoate + L-Alanine  (cytosol)
   Genes: kki:KKKWG1_1212 or roc:HF520_02550 or eaa:I862_03075 or vas:GT360_13010 or vac:E4Z98_09110 or sxy:BE24_13110

12. Protein biosynthesis (protein_rxn)
   0.5 L-Alanine + 0.25 L-Arginine + 0.5 L-Asparagine + 0.5 L-Aspartate + 0.05 L-Cysteine + 0.25 L-Glutamine + 0.5 L-Glutamate + 0.5 Glycine + 0.05 L-Histidine + 0.5 L-Isoleucine + 0.5 L-Leucine + 0.5 L-Lysine + 0.25 L-Methionine + 0.5 L-Phenylalanine + 0.25 L-Proline + 0.5 L-Serine + 0.5 L-Threonine + 0.05 L-Tryptophan + 0.25 L-Tyrosine + 0.5 L-Valine + H2O + 20 ATP -> Protein biosynthesis + 20 ADP + 20 Phosphate  (cytosol)

13. Biomass Reaction (biomass_GmPos)
   0.4 Protein biosynthesis + 0.15 RNA transcription + 0.05 DNA replication + 0.05 Lipid + 0.2 Cell Wall polymer + 0.2 Cofactor Pool + 20 H2O + 20 ATP -> Biomass + 20 ADP + 20 Phosphate  (cytosol)

14. UDP-glucose:ditrans,octacis-undecaprenyl-phosphate glucose phosphotransferase (rxn16485_c), EC 2.7.8.31
   (2Z,6Z,10Z,14Z,18Z,22Z,26Z,30Z,34E,38E)-3,7,11,15,19,23,27,31,35,39,43-undecamethyltetratetraconta-2,6,10,14,18,22,26,30,34,38,42-undecaen-1-yl phosphate + UDP-glucose <-> alpha-D-Glucopyranosyl-diphospho-ditrans,octacis-undecaprenol + UMP  (cytosol)
   Genes: pbor:BSF38_00473

15. Cytochrome C Oxidase (rxn33884_c), EC 1.7.2.1, 1.9.3.1
   O2 + 4 H+ + 4 Cytochrome c2+ <-> 2 H2O + 4 Cytochrome c3+  (cytosol)
   Genes: ncv:NCAV_1585 or hhf:E2K99_21545 or hhy:Halhy_4875

16. Glucose 6-Phosphate Dehydrogenase (G6P-A) (rxn35355_c), EC 1.1.1.49
   NADP + 6-O-phosphonato-alpha-D-glucopyranose <-> NADPH + H+ + 6-phospho-D-glucono-1-5-lactone  (cytosol)
   Genes: kki:KKKWG1_0872

17. 3'(2'),5'-BISPHOSPHATE-NUCLEOTIDASE-RXN (rxn32810_c), EC 3.1.3.7
   Adenosine 3-5-bisphosphate + H2O -> Phosphate + AMP  (cytosol)
   Genes: kki:KKKWG1_1333 or kst:KSMBR1_2007 or dal:Dalk_2742

18. ATP:adenylylsulfate 3'-phosphotransferase (rxn03372_c), EC 2.7.1.25
   Adenylylselenate + ATP <-> 3'-Phosphoadenylylselenate + ADP + H+  (cytosol)
   Genes: sno:Snov_3279 or pmob:HG718_01310 or taz:TREAZ_1731 or rey:O5Y_00635 or brk:CWS35_01960 or rpt:Rpal_0824

19. Monocarboxylic acid amide amidohydrolase (rxn06522_c), EC 3.5.1.4
   Monocarboxylic acid amide + H2O <-> NH3 + Carboxylic acid  (cytosol)
   Genes: vei:Veis_0353 or lagg:B0E33_10030

20. precorrin-6Y C5,15-methyltransferase (decarboxylating) (rxn04051_c), EC 2.1.1.132
   Cobalt-precorrin 6B + 2 S-Adenosyl-L-methionine <-> Cobalt-precorrin 8 + CO2 + 2 S-Adenosyl-homocysteine + H+  (cytosol)
   Genes: kin:AB182_08190

21. S-adenosyl-L-methionine:tRNA 5-methylaminomethyl-2-thiouridinemethyltransferase (rxn14216_c), EC 2.1.1.61
   tRNA containing 5-aminomethyl-2-thiouridine + S-Adenosyl-L-methionine <-> tRNA containing 5-methylaminomethyl-2-thiouridylate + S-Adenosyl-homocysteine + H+  (cytosol)
   Genes: crz:D1345_12725

22. tRNA-guanine:queuine tRNA-ribosyltransferase (rxn06485_c), EC 2.4.2.29
   Base Q + tRNA guanine <-> tRNA queuine + Guanine  (cytosol)
   Genes: kki:KKKWG1_1152 or psf:PSE_3210

23. ATP:N-acetyl-D-glucosamine 1-phosphotransferase (rxn15882_c), EC 2.7.1.162
   N-Acetyl-beta-D-glucosamine + ATP <-> 2-acetamido-2-deoxy-1-O-phosphonato-alpha-D-glucopyranose + ADP + H+  (cytosol)
   Genes: rlb:RLEG3_32420 or mro:MROS_1678 or kki:KKKWG1_0041

24. NADH:(quinone-acceptor) oxidoreductase (rxn06429_c), EC 1.6.5.2
   Vitamin K + NADH + H+ <-> Reduced Vitamin K + NAD  (cytosol)
   Genes: esj:SJ05684_b55300 or dat:HRM2_16600

25. Pled (rxn26310_c), EC 2.7.7.65
   2 GTP <-> 2 PPi + 2 H+ + cdiGMP  (cytosol)
   Genes: mgm:Mmc1_2943 or scl:sce2847 or paco:AACT_2886 or mhey:H2LOC_006745 or cpaf:C6V80_04745 or chit:FW415_19480

26. Phosphodiesterase (Misleading) (rxn26073_c), EC 3.1.4.52
   cdiGMP + H2O <-> 5'-Phosphoguanylyl(3'->5')guanosine + H+  (cytosol)
   Genes: scot:HBA18_16695

27. tRNA containing 5-carboxymethylaminomethyl-2-thiouridine:oxygenoxidoreductase (rxn13976_c), EC 1.5.3.-
   tRNA containing cnm5s2U + H2O + O2 <-> tRNA containing 5-aminomethyl-2-thiouridine + H2O2 + Glyoxalate  (cytosol)
   Genes: crz:D1345_12725

28. Protein N6 Octanoyl Lysine Sulfur Sulfurtransferase (rxn31528_c)
   2 S + S-Adenosyl-L-methionine + Protein N6-(octanoyl)lysine <-> Protein N6-(lipoyl)lysine + L-Methionine + H+ + 5'-Deoxyadenosine  (cytosol)
   Genes: kki:KKKWG1_1581

29. Aconitate Hydratase, Glyoxysome (rxn35518_c), EC 4.2.1.3
   Citrate <-> Isocitrate  (cytosol)
   Genes: kki:KKKWG1_1947

30. R05617_c (rxn31476_c)
   37 1-4-Dihydroxy-2-naphthoate + 14 Farnesylfarnesylgeraniol <-> 27 CO2 + 14 PPi + 135 H+ + 47 2dmmq7  (cytosol)
   Genes: epe:CI789_18005

31. Plastoquinol:oxidized-plastocyanin oxidoreductase (rxn12059_c), EC 1.10.9.1
   Plastoquinol-9 + 2 Oxidized plastocyanin <-> Plastoquinone A + 2 Reduced plastocyanin + 2 H+  (cytosol)
   Genes: deu:DBW_2723

32. Plastoquinol:oxidized-plastocyanin oxidoreductase (rxn11995_c), EC 1.10.9.1
   Plastoquinol-1 + 2 Oxidized plastocyanin <-> Plastoquinone-1 + 2 H+ + 2 Reduced plastocyanin  (cytosol)
   Genes: deu:DBW_2723

33. Purine-Nucleoside:Phosphate Ribosyltransferase (rxn01684_c), EC 2.4.2.1
   Purine + Ribose 1-phosphate -> Nebularine + Phosphate  (cytosol)
   Genes: kki:KKKWG1_1160

34. Os03g0599800 protein (rxn21936_c), EC 5.4.99.30
   UDP-L-arabinofuranose <-> UDP-L-arabinose  (cytosol)
   Genes: kki:KKKWG1_1486

35. (S)-2-Acetolactate pyruvate-lyase (carboxylating) (rxn34626_c), EC 2.2.1.6
   2-Hydroxyethyl-ThPP + Pyruvate <-> (2S)-2-hydroxy-2-methyl-3-oxobutanoate + TPP  (cytosol)
   Genes: kki:KKKWG1_1217 or kki:KKKWG1_1216 or rub:GBA63_11955

36. (S)-2-Aceto-2-hydroxybutanoate pyruvate-lyase (carboxylating) (rxn31792_c), EC 2.2.1.6
   2-Oxobutyrate + 2-Hydroxyethyl-ThPP <-> 2-Aceto-2-hydroxybutanoate + TPP  (cytosol)
   Genes: kki:KKKWG1_1217 or kki:KKKWG1_1216 or rub:GBA63_11955

37. 2-Acetolactate pyruvate-lyase (carboxylating) (rxn33391_c), EC 2.2.1.6
   Pyruvate + 2-Hydroxyethyl-ThPP <-> TPP + ALCTT  (cytosol)
   Genes: kki:KKKWG1_1217 or kki:KKKWG1_1216 or rub:GBA63_11955

38. Udp-N-Acetyl-D-Galactosamine:D-Glucuronyl-N-Acetyl-1,3-Beta-D-Galactosaminylproteoglycan Beta-1,4-N-Acetylgalactosaminyltransferase (rxn06741_c), EC 2.4.1.175
   D-Glucuronyl-N-acetyl-1,3-beta-D-galactosaminylproteoglycan + UDP-N-acetyl-D-galactosamine <-> N-Acetyl-beta-D-galactosaminyl-1,4-beta-D-glucuronyl-N-acetyl-1,3- beta-D-galactosaminylproteoglycan + UDP  (cytosol)
   Genes: this:HZT40_01845

39. Alpha-D-Glucuronate:N-Acetyl-Beta-D-Galactosaminyl-(1->4)-Beta-D-Glucuronosyl-Proteoglycan 3-Beta-Glucuronosyltransferase (rxn07241_c), EC 2.4.1.226
   N-Acetyl-beta-D-galactosaminyl-(1->4)-beta-D- glucuronosylproteoglycan + UDPglucuronate <-> beta-D-Glucuronosyl-(1->3)-N-acetyl-beta-D-galactosaminyl-(1->4)- beta-D-glucuronosylproteoglycan + UDP  (cytosol)
   Genes: this:HZT40_01845

40. Atp:L-Selenomethione S-Adenosyltransferase (rxn03264_c), EC 2.5.1.6
   H2O + ATP + Selenomethionine <-> Se-Adenosylselenomethionine + Phosphate + PPi + H+  (cytosol)
   Genes: kki:KKKWG1_1016

41. 4-(phosphonooxy)threonine:NAD oxidoreductase (rxn11663_c), EC 1.1.1.262
   NAD + 4-(Phosphonooxy)-threonine -> NADH + CO2 + 3-Amino-2-oxopropyl phosphate  (cytosol)
   Genes: kki:KKKWG1_2169

42. Hydrogen Sulfide Nadp Oxidoreductase (rxn31408_c)
   H2S + 3 H2O + NADP <-> NADPH + 5 H+ + Sulfite  (cytosol)
   Genes: sse:Ssed_3767 or bcer:BCK_11385

43. O3-Acetyl-L-serine acetate-lyase (adding hydrogen sulfide) (rxn33241_c), EC 2.5.1.47, 2.5.1.49
   H2S2O3 + O-Acetyl-L-serine + trdrd <-> Acetate + H+ + Sulfite + L-Cysteine + trdox  (cytosol)
   Genes: pfla:Pflav_073950 or kki:KKKWG1_2211

44. acetate:[acyl-carrier-protein] ligase (AMP-forming) (rxn16317_c), EC 6.2.1.35
   ATP + Acetate + ACP <-> PPi + AMP + H+ + Acetyl-ACP  (cytosol)

45. CTP:tRNA cytidylyltransferase (rxn16221_c), EC 2.7.7.72
   tRNA with a 3' cytidine + CTP <-> tRNA with a 3' CC + PPi + H+  (cytosol)
   Genes: kki:KKKWG1_1211 or bbat:Bdt_1797

46. ATP:tRNA adenylyltransferase (rxn16223_c), EC 2.7.7.72
   tRNA with a 3' CC + ATP <-> tRNA with a 3' CCA end + PPi + H+  (cytosol)
   Genes: kki:KKKWG1_1211 or bbat:Bdt_1797

47. UDP-N-acetyl-D-glucosamine:protein-O-beta-N-acetyl-D-glucosaminyl transferase (rxn16520_c), EC 2.4.1.255
   [Protein]-L-serine + UDP-N-acetylglucosamine <-> [Protein]-3-O-(N-acetyl-D-glucosaminyl)-L-serine + UDP  (cytosol)
   Genes: oxy:HCG48_20515

48. dTDPglucose 4-epimerase (rxn32605_c), EC 5.1.3.2
   dTDPglucose <-> dTDP-galactose  (cytosol)
   Genes: kki:KKKWG1_0827

49. 1.3.1.10-RXN (rxn37889_c), EC 1.3.1.104, 1.3.1.39
   Acyl-[acyl-carrier protein] + NADP <-> trans-2,3-Dehydroacyl-[acyl-carrier protein] + NADPH + H+  (cytosol)
   Genes: kki:KKKWG1_1983

50. Fadh2:Nad+ Oxidoreductase (rxn08458_c), EC 1.5.1.37
   NADH + FAD + H+ <-> NAD + FADH2  (cytosol)
   Genes: kki:KKKWG1_0413

51. Reduced-Riboflavin:Nad+ Oxidoreductase (rxn08521_c), EC 1.5.1.30, 1.5.1.41
   NADH + 2 H+ + Riboflavin <-> Reduced riboflavin + NAD  (cytosol)
   Genes: kki:KKKWG1_0413

52. rxn03282 (rxn03282_c), EC 1.1.1.1
   5beta-Cholestane-3alpha,7alpha,26-triol + NAD <-> 3alpha,7alpha-Dihydroxy-5beta-cholestan-26-al + NADH + H+  (cytosol)
   Genes: std:SPPN_10495

53. Lipopolysaccharide synthesis (Ecoli) (rxn10088_c)
   2 CDPethanolamine + kdo2-lipid a + 2 UDP-glucose + 4 H+ + 3 CMP-KDO + 3 ADP-L-glycero-D-manno-heptose <-> lipopolysaccharide (Ecoli) + 3 ADP + 2 UDP + 3 CMP + 2 CDP  (cytosol)

54. Gram negative cell wall biosynthesis (GmNeg_cellwall)
   0.05 generic peptidoglycan (mass) + 2 lipopolysaccharide (Ecoli) -> Cell Wall polymer  (cytosol)

55. RNA transcription (rna_rxn)
   0.5 CTP + 0.5 UTP + 2 ATP + 0.5 GTP + H2O -> RNA transcription + 2 ADP + 2 Phosphate + PPi  (cytosol)

56. palmitoyl-UDP-glucosyltransferase (monoglucosyl) (rxn10280_c)
   1,2-Diacyl-sn-glycerol dihexadecanoyl + UDP-glucose <-> Monoglucosyl-1,2 dipalmitoylglycerol + UDP  (cytosol)

57. Lipid composition (lipid_rxn)
   0.005 Phosphatidylglycerophosphate ditetradecanoyl + 0.005 Phosphatidylglycerophosphate dihexadecanoyl + 0.005 Diglucosyl-1,2 dipalmitoylglycerol + 0.005 Diglucosyl-1,2 dimyristoylglycerol + 0.005 Monoglucosyl-1,2 dimyristoylglycerol + 0.005 Phosphatidylglycerol dioctadecanoyl + 0.005 Monoglucosyl-1,2 dipalmitoylglycerol -> Lipid  (cytosol)

58. palmitoyl-UDP-glucosyltransferase (diglucosyl) (rxn10271_c)
   UDP-glucose + Monoglucosyl-1,2 dipalmitoylglycerol <-> UDP + Diglucosyl-1,2 dipalmitoylglycerol  (cytosol)

59. Cofactor Pool (cofactor_rxn)
   0.005 Mn2+ + 0.005 Na+ + 0.005 K+ + 0.005 BIOT + 0.005 PAN + 0.005 Pyridoxol + 0.005 Folate + 0.005 Nicotinamide + 0.005 ABEE + 0.005 Riboflavin + 0.005 Thiamin + 0.005 Co2+ + 0.005 Mg + 0.005 Ca2+ + 0.005 Fe2+ + 0.005 Cl- + 0.005 Acetyl-CoA + 0.0005 CoA + 0.0005 FAD + 0.005 NAD + 0.005 NADH + 0.005 NADP + 0.005 NADPH + 0.005 ATP + 0.005 ADP + 0.5 Phosphate + 0.005 PPi + 0.005 GTP + 0.005 GDP -> Cofactor Pool  (cytosol)

60. 4-Aminobenzoate Hydroxylase (rxn18920_c), EC 1.14.13.27
   NADH-P-OR-NOP + O2 + 2 H+ + ABEE <-> p-Aminophenol + NAD(P)+ + H2O + CO2  (cytosol)

61. Nitric Oxide,Nad(P)H:Oxygen Oxidoreductase (rxn20769_c), EC 1.14.12.17
   2 O2 + 2 NO + NADH-P-OR-NOP <-> H+ + 2 Nitrate + NAD(P)+  (cytosol)

62. Peptidoglycan synthesis (peptidoglycan_rxn)
   Undecaprenyl-diphospho-N-acetylmuramoyl-(N-acetylglucosamine)-L-alanyl-gamma-D-glutamyl-L-lysyl-D-alanyl-D-alanine + Undecaprenyl-diphospho-N-acetylmuramoyl--N-acetylglucosamine-L-ala-D-glu-meso-2-6-diaminopimeloyl-D-ala-D-ala + 4 ATP + H2O -> generic peptidoglycan (mass) + Bactoprenyl diphosphate + 0.5 D-Alanine + 4 ADP + 4 Phosphate  (cytosol)

63. Gram positive cell wall biosynthesis (GmPos_cellwall)
   0.05 Teichoic acid + 1.5 generic peptidoglycan (mass) -> Cell Wall polymer  (cytosol)

64. protoporphyrinogen oxidase (anaerobic) (rxn09180_c), EC 1.3.3.4
   3 Fumarate + ProtoporphyrinogenIX <-> 3 Succinate + Protoporphyrin  (cytosol)

65. alcohol dehydrogenase [NAD(P)+] (rxn35957_c), EC 1.1.1.71
   Fenchyl alcohol + NADP + H+ <-> (R)-(+)-Citronellal + NADPH  (cytosol)

66. Aldehyde Dehydrogenase [Nad(P)+] (rxn36479_c), EC 1.2.1.5
   H2O + NADP + (R)-(+)-Citronellal <-> Decanoate + NADPH  (cytosol)

67. Sodium Pump (rxn18910_c), EC 3.6.3.9, 7.2.2.l
   2 K+ [extracellular] + 3 Na+ [extracellular] + H2O [extracellular] + ATP [cytosol] <-> ADP [cytosol] + Phosphate [cytosol] + H+ [cytosol] + 2 K+ [cytosol] + 3 Na+ [cytosol]

68. CDP-Diacylglycerol pyrophostatase (n-C14:0) (rxn08200_c), EC 3.6.1.26
   CDP-1,2-ditetradecanoylglycerol + H2O <-> 1,2-ditetradecanoyl-sn-glycerol 3-phosphate + CMP + H+  (cytosol)

69. diacylglycerol kinase (n-C14:0) (rxn08295_c), EC 2.7.1.107
   ATP + 1,2-Diacyl-sn-glycerol ditetradecanoyl <-> ADP + 1,2-ditetradecanoyl-sn-glycerol 3-phosphate  (cytosol)

70. Phospholipase A1 (phosphatidate, n-C14:0) (periplasm) (rxn09124_c), EC 3.1.1.32
   H2O + 1,2-ditetradecanoyl-sn-glycerol 3-phosphate <-> 2-tetradecanoyl-sn-glycerol 3-phosphate + H+ + Myristic acid  (cytosol)

71. Lysophospholipase L2 (2-acylglycerophosphotidate, n-C14:0) (rxn08818_c), EC 3.1.1.5
   H2O + 2-tetradecanoyl-sn-glycerol 3-phosphate <-> 2 H+ + Glycerol-3-phosphate + Myristic acid  (cytosol)

72. Lysophospholipase L2 (2-acylglycerophosphotidate, n-C16:0) (rxn08820_c), EC 3.1.1.5
   2-hexadecanoyl-sn-glycerol 3-phosphate + H2O <-> 2 H+ + Glycerol-3-phosphate + Palmitate  (cytosol)

73. Lysophospholipase L1 (2-acylglycerophosphotidate, n-C18:0) (periplasm) (rxn08801_c), EC 3.1.1.5
   1-octadecanoyl-sn-glycerol 3-phosphate + H2O <-> ocdca + H+ + Glycerol-3-phosphate  (cytosol)

74. Phosphatidylglycerol synthase (n-C14:0) (rxn09109_c), EC 2.7.8.5
   Glycerol-3-phosphate + CDP-1,2-ditetradecanoylglycerol <-> CMP + Phosphatidylglycerophosphate ditetradecanoyl  (cytosol)

75. Diphosphate:Glycerol 1-Phosphotransferase (rxn00767_c), EC 2.7.1.79
   PPi + Glycerol <-> Phosphate + H+ + Glycerol-3-phosphate  (cytosol)

76. Phosphatidylglycerol synthase (n-C16:0) (rxn09111_c), EC 2.7.8.5
   CDP-1,2-dihexadecanoylglycerol + Glycerol-3-phosphate <-> CMP + Phosphatidylglycerophosphate dihexadecanoyl  (cytosol)

77. Phospholipase A2 (phosphatidate, n-C18:0) (periplasm) (rxn09149_c), EC 3.1.1.4
   1,2-dioctadecanoyl-sn-glycerol 3-phosphate + H2O <-> 2 H+ + ocdca + 1-octadecanoyl-sn-glycerol 3-phosphate  (cytosol)

78. Phospholipase A1 (phosphatidate, n-C16:0) (periplasm) (rxn09126_c), EC 3.1.1.32
   H2O + 1,2-dihexadecanoyl-sn-glycerol 3-phosphate <-> H+ + Palmitate + 2-hexadecanoyl-sn-glycerol 3-phosphate  (cytosol)

79. diacylglycerol kinase (n-C16:0) (rxn34879_c), EC 2.7.1.107
   ATP + 1,2-Diacyl-sn-glycerol dihexadecanoyl <-> 1,2-dihexadecanoyl-sn-glycerol 3-phosphate + ADP  (cytosol)

80. CDP-Diacylglycerol pyrophostatase (n-C16:0) (rxn08202_c), EC 3.6.1.26
   CDP-1,2-dihexadecanoylglycerol + H2O <-> CMP + H+ + 1,2-dihexadecanoyl-sn-glycerol 3-phosphate  (cytosol)

81. Fatty acid oxidation (octadecanoate) (rxn10106_c)
   8 NADH + PPi + AMP + 9 Acetyl-CoA + 9 H+ + 8 FADH2 -> 8 H2O + ATP + 8 NAD + 9 CoA + 8 FAD + ocdca  (cytosol)

82. DNA replication (dna_rxn)
   dATP + 0.5 dCTP + TTP + 0.5 dGTP + 4 ATP + H2O -> DNA replication + 4 ADP + 4 Phosphate + PPi  (cytosol)

83. Deoxycytidine kinase (rxn38868_c), EC 2.7.1.74
   ATP + Deoxycytidine -> H+ + dCMP + dGDP  (cytosol)

84. Utp-Monosaccharide-1-Phosphate Uridylyltransferase (rxn35670_c), EC 2.7.7.64
   UTP + N-Acetyl-D-glucosamine1-phosphate <-> UDP-N-acetyl-D-mannosamine + PPi  (cytosol)

85. rxn11036 (rxn11036_c)
   H2O + ATP + CO2 + Dimethylacryloyl-CoA -> ADP + Phosphate + 2 H+ + 3-Methylglutaconyl-CoA  (cytosol)

86. myristoyl-UDP-glucosyltransferase (monoglucosyl) (rxn10281_c)
   1,2-Diacyl-sn-glycerol ditetradecanoyl + UDP-glucose <-> UDP + Monoglucosyl-1,2 dimyristoylglycerol  (cytosol)

87. myristoyl-UDP-glucosyltransferase (diglucosyl) (rxn10272_c)
   UDP-glucose + Monoglucosyl-1,2 dimyristoylglycerol <-> UDP + Diglucosyl-1,2 dimyristoylglycerol  (cytosol)

88. Fatty acid oxidation (tetradecanoate) (rxn10105_c)
   6 NADH + PPi + AMP + 7 Acetyl-CoA + 7 H+ + 6 FADH2 -> Myristic acid + 6 H2O + ATP + 6 NAD + 7 CoA + 6 FAD  (cytosol)

89. Teichoic acid biosynthesis (teichoicacid_rxn)
   N-Acetyl-beta-D-mannosaminyl-1,4-N-acetyl-D- glucosaminyldiphosphoundecaprenol + CDPglycerol -> Teichoic acid + CMP  (cytosol)

90. Fatty acid oxidation (n-C16:0) (rxn10104_c)
   7 NADH + PPi + AMP + 8 Acetyl-CoA + 8 H+ + 7 FADH2 -> 7 H2O + ATP + 7 NAD + 8 CoA + 7 FAD + Palmitate  (cytosol)

91. Acetyl-Coa Carboxylase (Biotin-Dependent) (rxn34705_c), EC 6.4.1.2
   Carboxybiotin-carboxyl-carrier protein + Acetyl-CoA <-> Holo-[carboxylase] + Malonyl-CoA  (cytosol)
   Genes: kki:KKKWG1_0706 or kki:KKKWG1_2083

92. biotin carboxylase (rxn34708_c), EC 6.3.4.14
   ATP + H2CO3 + Holo-[carboxylase] <-> ADP + Phosphate + H+ + Carboxybiotin-carboxyl-carrier protein  (cytosol)
   Genes: kki:KKKWG1_1944

93. cardiolipin synthase (periplasmic, n-C18:0) (rxn08231_c)
   2 Phosphatidylglycerol dioctadecanoyl <-> cardiolipin tetraoctadecanoyl + Glycerol  (cytosol)

94. cardiolipin hydrolase (periplasm, n-C18:0) (rxn08224_c)
   cardiolipin tetraoctadecanoyl + H2O <-> 1,2-dioctadecanoyl-sn-glycerol 3-phosphate + Phosphatidylglycerol dioctadecanoyl  (cytosol)